Glutathione metabolism in an organism or community that the file does not name
Subsystem of Model Exported from COBRA Toolbox (emilpaulitz/PCM), a genome-scale metabolic model of an organism or community that the file does not name. It holds 10 reactions and 6 genes.

1. glutathione:NADP+ oxidoreductase (R00115), EC 1.8.1.7
   NADPH + H+, proton + Glutathione disulfide -> NADP+ + 2 Glutathione  (chloroplast)
   Genes: ATBay_0_3G50470

2. glutathione:hydrogen-peroxide oxidoreductase (R00274)
   Hydrogen peroxide + 2 Glutathione -> 2 H2O, water + Glutathione disulfide  (chloroplast)
   Genes: ATBay_0_4G38830
   Note: Imported from aragem model, gpr from Uniprot

3. 5-oxo-L-proline amidohydrolase (ATP-hydrolysing) (R00251)
   2 H2O, water + Adenosine 5-triphosphate + 5-Oxoproline -> Adenosine 5-diphosphate + Orthophosphate + Glutamate + 2 H+, proton  (chloroplast)
   Note: Evidence and GPR from Uniprot or BRENDA

4. L-glutamate:L-cysteine gamma-ligase (ADP-forming) (R00894), EC 6.3.2.2
   Adenosine 5-triphosphate + Glutamate + Cysteine -> Adenosine 5-diphosphate + Orthophosphate + gamma-L-Glutamyl-L-cysteine  (chloroplast)
   Genes: ATBay_0_4G30060

5. gamma-L-glutamyl-L-cysteine:glycine ligase (ADP-forming) (R00497)
   Adenosine 5-triphosphate + Glycine + gamma-L-Glutamyl-L-cysteine -> Adenosine 5-diphosphate + Orthophosphate + Glutathione + 2 H+, proton  (chloroplast)
   Genes: ATBay_0_5G33630
   Note: Imported from aragem model, gpr from Uniprot

6. glutathione gamma-glutamylaminopeptidase (R00494)
   H2O, water + Glutathione -> Glutamate + Cys-Gly  (chloroplast)
   Note: Evidence and GPR from Uniprot or BRENDA

7. L-cysteinylglycine dipeptidase (R00899_EXP_1)
   H2O, water + Cys-Gly -> Glycine + Cysteine  (chloroplast)
   Genes: ATBay_0_4G37910
   Note: Imported from aragem model, gpr from Uniprot

8. L-cysteinylglycine dipeptidase (R00899_EXP_2)
   H2O, water + Cys-Gly -> Glycine + Cysteine  (chloroplast)
   Genes: ATBay_0_4G37920
   Note: Imported from aragem model, gpr from Uniprot

9. Isocitrate:NADP+ oxidoreductase (decarboxylating) (R00267), EC 1.1.1.42
   NADP+ + Isocitrate -> NADPH + alpha-Ketoglutarate, 2-Oxoglutarate + CO2, carbon dioxide  (chloroplast)

10. Isocitrate:NADP+ oxidoreductase (decarboxylating) (reversible) (R00267_REV), EC 1.1.1.42
   NADPH + alpha-Ketoglutarate, 2-Oxoglutarate + CO2, carbon dioxide -> NADP+ + Isocitrate  (chloroplast)

Genes: ATBay_0_3G50470, ATBay_0_4G38830, ATBay_0_5G33630, ATBay_0_4G30060, ATBay_0_4G37910, ATBay_0_4G37920